KBase model GCF_000008745.1: Exchange and demand reactions
Organism: Chlamydia pneumoniae CWL029
71 reactions.

Boundary reactions, extracellular space, leaves the system: CO2; Gly-Gln; L-Arginine; Gly-Tyr; Gly-Phe; Glycine; Ornithine; ala-L-asp-L; Gly-Leu; Gly-Cys; ala-L-glu-L; D-Methionine; Salicin; L-Isoleucine; Sorbitol; Dulcose; D-Mannose; Hg2+; gly-glu-L; D-Mannitol; Sucrose; met-L-ala-L; Maltose; 2-Oxoglutarate; L-methionine R-oxide; L-Tyrosine; Ala-His; Ursin; Gly-Met; L-Leucine; Cys-Gly; ala-L-Thr-L; L-Malate; L-Glutamine; L-Valine; Ala-Gln; Cd2+; gly-pro-L; L-alanylglycine; Ala-Leu; gly-asn-L; L-Methionine S-oxide; L-Glutamate; GLUM; PPi; gly-asp-L; Pb; N-Acetyl-D-glucosamine; TRHL; L-Methionine; D-Fructose.
Boundary reactions, extracellular space, both ways: Co2+; Zn2+; Mg; Mn2+; Cl-; fe3; D-Glucose; NH3; Na+; Phosphate; Ca2+; K+; O2; H+; H2O; Cu2+; Sulfate.
Boundary reactions, cytosol, leaves the system: glycogen(n-1); S-Adenosyl-4-methylthio-2-oxobutanoate; Biomass.